Valine, leucine and isoleucine degradation in Bacteroides uniformis
Subsystem of Bacteroides_uniformis (ChildrenGutMicrobialGEMs), a genome-scale metabolic model of Bacteroides uniformis. It holds 5 reactions.

reaction | equation | compartment | EC | gene rule | PMID
L-Leucine:2-oxoglutarate aminotransferase | 2-Oxoglutarate + L-Leucine ⇌ L-Glutamate + 4MOP | cyrosol | 2.6.1.42 | - | -
L-Isoleucine:2-oxoglutarate aminotransferase | 2-Oxoglutarate + L-Isoleucine ⇌ L-Glutamate + 3MOP | cyrosol | 2.6.1.42 | - | -
L-Valine:2-oxoglutarate aminotransferase | 2-Oxoglutarate + L-Valine ⇌ 3-Methyl-2-oxobutanoate + L-Glutamate | cyrosol | 2.6.1.42 | - | -
2 Methyl 3 oxopropanoyl CoA CoA carbonylmutase | L-methylmalonyl-CoA ⇌ Succinyl-CoA | cyrosol | 5.4.99.2 | - | -
2 Methyl 3 oxopropanoyl CoA 2 epimerase | L-methylmalonyl-CoA ⇌ D-methylmalonyl-CoA | cyrosol | 5.1.99.1 | - | -